One subsystem of Lactobacillus plantarum strain Nizo2258 (Tjmoutinho/Lactobacillus), a genome-scale metabolic model of Lactiplantibacillus plantarum: 5 reactions and 5 genes.
The model file names no subsystems; reactions are grouped by the subsystem or pathway that their identifiers have in BiGG, VMH, KEGG or MetaCyc, so a group may be only a fragment of its pathway.

1. L-cysteinylglycine dipeptidase, EC 3.4.11.1, 3.4.11.2, 3.4.11.23
   H2O + Cys-Gly <-> Glycine + L-Cysteine  (cytosol)
   Genes: 1590_._233_._peg_._1324 or 1590_._233_._peg_._1742

2. gamma-L-Glutamyl-L-cysteine:glycine ligase (ADP-forming), EC 6.3.2.3
   ATP + Glycine + gamma-Glutamylcysteine -> ADP + Phosphate + GSH + H+  (cytosol)
   Genes: 1590_._233_._peg_._234

3. Glutathione:hydrogen-peroxide oxidoreductase, EC 1.11.1.9
   H2O2 + 2 GSH -> 2 H2O + Oxidized glutathione  (cytosol)
   Genes: 1590_._233_._peg_._1349 or 1590_._233_._peg_._1349

4. Thiosulfate:thiol sulfurtransferase, EC 2.8.1.3
   2 GSH + H2S2O3 <-> H+ + Sulfite + Oxidized glutathione + H2S  (cytosol)
   Genes: 1590_._233_._peg_._784

5. L-Glutamate:L-cysteine gamma-ligase (ADP-forming), EC 6.3.2.2
   ATP + L-Glutamate + L-Cysteine -> ADP + Phosphate + H+ + gamma-Glutamylcysteine  (cytosol)
   Genes: 1590_._233_._peg_._234

Subsystem: Glutathione metabolism